Novobiocin biosynthesis in Vibrio cholerae LMA3984-4
Subsystem of Path2Models BMID000000142366, a genome-scale metabolic model of Vibrio cholerae LMA3984-4. It holds 2 reactions and 3 genes.
The model assigns no subsystems; reactions are grouped by the KEGG pathway of their KEGG reaction, so a group may be only a fragment of its pathway. Arrows are two-way because the pipeline did not curate directions.

- 2-oxoglutarate + L-tyrosine zwitterion <=> 3-(4-hydroxyphenyl)pyruvate + L-glutamate in the intracellular. L-tyrosine:2-oxoglutarate aminotransferase (EC 2.6.1.1, 2.6.1.5, 2.6.1.57, 2.6.1.9), encoded by VCLMA_A0988 or VCLMA_A1136.
- prephenate + NAD(+) <=> NADH(2-) + CO(2) + 3-(4-hydroxyphenyl)pyruvate in the intracellular. Prephenate:NAD+ oxidoreductase(decarboxylating) (EC 1.3.1.12, 1.3.1.43, 1.3.1.52), encoded by VCLMA_A0616.